PS_utrecht_gapfilled_RCH2-D-Mannitol (NJPBioInfoProjects/bf768_final_project_psimiae_database): Lipopolysaccharide biosynthesis
Organism: an organism or community that the file does not name
18 reactions and 4 genes.
The model file names no subsystems; reactions are grouped by the subsystem or pathway that their identifiers have in BiGG, VMH, KEGG or MetaCyc, so a group may be only a fragment of its pathway.

reaction | equation | compartment | EC | gene rule | PMID
(R)-3-Hydroxytetradecanoly-[acyl-carrier-protein]:UDP-N-acetyl-glucosamine 3-O-(3-hydroxytetradecanoyl)transferase | UDP-N-acetylglucosamine + H+ + HMA => UDP-3-O-(beta-hydroxymyristoyl)-N-acetylglucosamine + ACP | cytosol | 2.3.1.129 | PS417_02110 and PS417_21435 and PS417_24515 and PS417_02105 | -
UDP-3-O-[(3R)-3-hydroxymyristoyl]-N-acetylglucosamine amidohydrolase | H2O + UDP-3-O-(beta-hydroxymyristoyl)-N-acetylglucosamine => UDP-3-O-(beta-hydroxymyristoyl)-D-glucosamine + Acetate | cytosol | 3.5.1.108 | - | -
(3R)-3-hydroxymyristoyl-[acyl-carrier protein]:UDP-3-O-[(3R)-3-hydroxymyristoyl]-alpha-D-glucosamine N-acetyltransferase | UDP-3-O-(beta-hydroxymyristoyl)-D-glucosamine + HMA => UDP-2,3-bis(3-hydroxytetradecanoyl)glucosamine + ACP | cytosol | 2.3.1.191 | - | -
UDP-2,3-bis(3-hydroxytetradecanoyl)glucosamine:2,3-bis-(3-hydroxytetradecanoyl)-alpha-D-glucosaminyl-1-phosphate 2,3-bis(3-hydroxytetradecanoyl)-glucosaminyltransferase | UDP-2,3-bis(3-hydroxytetradecanoyl)glucosamine + Lipid X => Lipid A disaccharide + UDP | cytosol | 2.4.1.182 | - | -
ATP:2,3,2',3'-tetrakis(3-hydroxytetradecanoyl)-D-glucosaminyl-beta-D-1,6-glucosaminyl-alpha-phosphate 4-O'-phosphotransferase | ATP + Lipid A disaccharide => H+ + ADP + Lipid IV(A) | cytosol | 2.7.1.130 | - | -
CMP-3-deoxy-D-manno-oct-2-ulosonate:lipid IVA 3-deoxy-D-manno-oct-2-ulosonate transferase | Lipid IV(A) + CMP-KDO => KDO-lipid IV(A) + CMP + H+ | cytosol | 2.4.99.12 | - | -
CMP-3-deoxy-D-manno-oct-2-ulosonate:(KDO)-lipid IVA 3-deoxy-D-manno-oct-2-ulosonate transferase | KDO-lipid IV(A) + CMP-KDO => kdo2-lipid iva + CMP + H+ | cytosol | 2.4.99.13 | - | -
Endotoxin Synthesis (lauroyl transferase) | kdo2-lipid iva + Dodecanoyl-ACP => Lauroyl-KDO2-lipid IV(A) + ACP | cytosol | 2.3.1.241, 2.3.1.- | - | -
Endotoxin Synthesis (myristoyl transferase) | Myristoyl-ACP + Lauroyl-KDO2-lipid IV(A) => ACP + kdo2-lipid a | cytosol | 2.3.1.- | - | -
UDP-2,3-bis[(3R)-3-hydroxymyristoyl]-alpha-D-glucosamine 2,3-bis[(3R)-3-hydroxymyristoyl]-beta-D-glucosaminyl 1-phosphate phosphohydrolase | UDP-2,3-bis(3-hydroxytetradecanoyl)glucosamine + H2O => UMP + Lipid X + 2 H+ | cytosol | 3.6.1.54 | - | -
phosphoenolpyruvate:D-arabinose-5-phosphate C-(1-carboxyvinyl)transferase (phosphate-hydrolysing, 2-carboxy-2-oxoethyl-forming) | D-Arabinose5-phosphate + H2O + Phosphoenolpyruvate => Phosphate + 3-Deoxy-D-manno-octulosonate8-phosphate | cytosol | 2.5.1.55, 4.1.2.16 | - | -
3-Deoxy-D-manno-octulosonate-8-phosphate 8-phosphohydrolase | H2O + 3-Deoxy-D-manno-octulosonate8-phosphate => KDO + Phosphate | cytosol | 3.1.3.45 | - | -
CTP:3-deoxy-D-manno-octulosonate cytidylyltransferase | CTP + KDO => CMP-KDO + PPi + H+ | cytosol | 2.7.7.38 | - | -
D-glycero-beta-D-manno-heptose-7-phosphate aldose-ketose-isomerase | Sedoheptulose7-phosphate => D-Glycero-D-manno-heptose7-phosphate | cytosol | 5.3.1.28 | - | -
ATP:D-glycero-beta-D-manno-heptose 7-phosphate 1-phosphotransferase | ATP + D-Glycero-D-manno-heptose7-phosphate => H+ + ADP + D-Glycero-D-manno-heptose1-7-bisphosphate | cytosol | 2.7.1.167 | - | -
D-glycero-beta-D-manno-heptose 1,7-bisphosphate 7-phosphohydrolase | D-Glycero-D-manno-heptose1-7-bisphosphate + H2O => D-Glycero-D-manno-heptose1-phosphate + Phosphate | cytosol | 3.1.3.82 | - | -
ATP:D-glycero-beta-D-manno-heptose 1-phosphate adenylyltransferase | D-Glycero-D-manno-heptose1-phosphate + ATP => ADP-D-glycero-D-manno-heptose + PPi | cytosol | 2.7.7.70 | - | -
ADP-D-glycero-D-manno-heptose 6-epimerase | ADP-D-glycero-D-manno-heptose => ADP-L-glycero-D-manno-heptose | cytosol | 5.1.3.20 | - | -

Genes: PS417_02110, PS417_21435, PS417_24515, PS417_02105